Reactions with no subsystem in an organism or community that the file does not name
Subsystem of p_salmonis62 (TeresaCoimbra/Biologia_Sistemas), a genome-scale metabolic model of an organism or community that the file does not name. It holds 263 reactions.

1. Octanoyl-[acyl-carrier protein]:malonyl-CoA, EC 1.3.1.9, 2.3.1.86
   Octanoyl-ACP + NAD ⇌ H+ + NADH + (2E)-Octenoyl-[acp]  (cytoplasm)

2. (3R)-3-Hydroxybutanoyl-[acyl-carrier-protein] hydro-lyase, EC 2.3.1.85, 2.3.1.86, 4.2.1.58
   (R)-3-Hydroxyoctanoyl-[acyl-carrier protein] ⇌ (2E)-Octenoyl-[acp] + H2O  (cytoplasm)

3. L-Glutamate 5-semialdehyde:NAD+ oxidoreductase, EC 1.2.1.88, 1.5.1.12
   H2O + L-Glutamate5-semialdehyde + NAD ⇌ 2 H+ + NADH + L-Glutamate  (cytoplasm)

4. glutathione hydralase (periplasmic), EC 2.3.2.2, 3.4.19.13
   H2O + GSH ⇌ Cys-Gly + L-Glutamate  (cytoplasm)

5. N-Formimino-L-glutamate formiminohydrolase, EC 3.5.3.8
   N-Formimino-L-glutamate + H2O ⇌ Formamide + L-Glutamate  (cytoplasm)

6. L-Glutamate:NAD+ oxidoreductase (deaminating), EC 1.4.1.2, 1.4.1.3, 1.4.1.4
   H2O + NAD + L-Glutamate ⇌ NH3 + H+ + 2-Oxoglutarate + NADH  (cytoplasm)

7. D-Alanine:2-oxoglutarate aminotransferase, EC 2.6.1.21
   D-Alanine + 2-Oxoglutarate ⇌ D-Glutamate + Pyruvate  (cytoplasm)

8. L-serine ammonia-lyase, EC 4.2.1.13, 4.3.1.17, 4.3.1.19
   L-Serine ⇌ NH3 + Pyruvate  (cytoplasm)

9. L-Alanine:NAD+ oxidoreductase (deaminating), EC 1.4.1.1
   L-Alanine + H2O + NAD ⇌ NH3 + H+ + Pyruvate + NADH  (cytoplasm)

10. pyruvate:thiamin diphosphate acetaldehydetransferase, EC 1.2.4.1, 2.2.1.6, 4.1.1.1
   TPP + Pyruvate + H+ → CO2 + 2-Hydroxyethyl-ThPP  (cytoplasm)

11. 2-(alpha-Hydroxyethyl)thiamine diphosphate:lipoamide, EC 1.2.4.1
   Lipoamide + 2-Hydroxyethyl-ThPP ⇌ S-Acetyldihydrolipoamide + TPP  (cytoplasm)

12. 3-Carboxy-1-hydroxypropyl-ThPP:lipoamde, EC 1.2.4.2
   3-Carboxy-1-hydroxypropyl-ThPP + Lipoamide ⇌ TPP + S-Succinyldihydrolipoamide  (cytoplasm)

13. succinyl-CoA:enzyme N6-(dihydrolipoyl)lysine S-succinyltransferase, EC 2.3.1.61
   Succinyl-CoA + Dihydrolipoamide ⇌ S-Succinyldihydrolipoamide + CoA  (cytoplasm)

14. acetyl-CoA:enzyme N6-(dihydrolipoyl)lysine S-acetyltransferase, EC 2.3.1.12
   S-Acetyldihydrolipoamide + CoA → Acetyl-CoA + Dihydrolipoamide  (cytoplasm)

15. Acetyl-CoA:acetyl-CoA C-acetyltransferase, EC 2.3.1.9
   2 Acetyl-CoA ⇌ Acetoacetyl-CoA + CoA  (cytoplasm)

16. (R)-3-Hydroxybutanoyl-CoA:NADP+ oxidoreductase, EC 1.1.1.36
   NADP + (R)-3-Hydroxybutanoyl-CoA ⇌ NADPH + Acetoacetyl-CoA + H+  (cytoplasm)

17. (S)-3-Hydroxybutanoyl-CoA:NAD+ oxidoreductase, EC 1.1.1.211, 1.1.1.35
   NAD + (S)-3-Hydroxybutyryl-CoA ⇌ Acetoacetyl-CoA + H+ + NADH  (cytoplasm)

18. (S)-3-Hydroxy-3-methylglutaryl-CoA acetoacetyl-CoA-lyase, EC 2.3.3.10, 4.1.3.5
   CoA + H+ + HMG-CoA ⇌ Acetoacetyl-CoA + H2O + Acetyl-CoA  (cytoplasm)

19. Succinyl-CoA:glycine C-succinyl-transferase(decarboxylating), EC 2.3.1.29
   Glycine + Acetyl-CoA ⇌ CoA + L-2-Amino-acetoacetate  (cytoplasm)

20. L-Threonine:NAD+ oxidoreductase, EC 1.1.1.103
   NAD + L-Threonine ⇌ L-2-Amino-acetoacetate + H+ + NADH  (cytoplasm)

21. acetaldehyde:NAD+ oxidoreductase (CoA-acetylating), EC 1.2.1.10
   CoA + Acetaldehyde + NAD ⇌ H+ + NADH + Acetyl-CoA  (cytoplasm)

22. acetyl-CoA:[acyl-carrier-protein] S-acetyltransferase, EC 2.3.1.179, 2.3.1.180, 2.3.1.38
   Acetyl-CoA + ACP ⇌ CoA + Acetyl-ACP  (cytoplasm)

23. Acetyl-CoA:carbon-dioxide ligase (ADP-forming), EC 6.4.1.2
   Carboxybiotin-carboxyl-carrier protein + Acetyl-CoA ⇌ Malonyl-CoA + Holo-[carboxylase]  (cytoplasm)

24. malonyl-ACP:[acyl-carrier-protein] transferase, EC 2.3.1.39, 2.3.1.85, 2.3.1.86
   Malonyl-CoA + ACP ⇌ Malonyl-acyl-carrierprotein- + CoA  (cytoplasm)

25. biotin-carboxyl-carrier-protein:carbon-dioxide ligase (ADP-forming), EC 6.3.4.14
   H2CO3 + ATP + Holo-[carboxylase] ⇌ Carboxybiotin-carboxyl-carrier protein + H+ + ADP + Phosphate  (cytoplasm)

26. Citrate oxaloacetate-lyase ((pro-3S)-CH2COO- -> acetyl-CoA), EC 2.3.3.1, 2.3.3.16, 2.3.3.3
   Citrate + CoA + H+ ⇌ Oxaloacetate + H2O + Acetyl-CoA  (cytoplasm)

27. (S)-malate:NAD+ oxidoreductase, EC 1.1.1.299, 1.1.1.37
   L-Malate + NAD ⇌ Oxaloacetate + H+ + NADH  (cytoplasm)

28. L-Aspartate:2-oxoglutarate aminotransferase, EC 2.6.1.1
   L-Aspartate + 2-Oxoglutarate ⇌ Oxaloacetate + L-Glutamate  (cytoplasm)

29. chorismate:L-glutamine aminotransferase, EC 2.6.1.85
   Chorismate + L-Glutamine ⇌ ADC + L-Glutamate  (cytoplasm)

30. L-1-Pyrroline-5-carboxylate:NAD+ oxidoreductase, EC 1.5.1.12
   2 H2O + 1-Pyrroline-5-carboxylate + NAD ⇌ H+ + NADH + L-Glutamate  (cytoplasm)

31. N-Succinyl-L-2,6-diaminoheptanedioate:2-ocoglytarate, EC 2.6.1.17
   N-Succinyl-L-2,6-diaminopimelate + 2-Oxoglutarate ⇌ N-Succinyl-L-2-amino-6-oxopimelate + L-Glutamate  (cytoplasm)

32. L-Glutamine:D-fructose-6-phosphate aminotransferase (hexose, EC 2.6.1.16
   D-fructose-6-phosphate + L-Glutamine ⇌ L-Glutamate + D-Glucosamine phosphate  (cytoplasm)

33. 5-Phosphoribosylamine:pyrophosphate phosphoribosyltransferase, EC 2.4.2.14
   5-Phosphoribosylamine + L-Glutamate + PPi ⇌ L-Glutamine + PRPP + H2O  (cytoplasm)

34. L-Glutamine amidohydrolase, EC 3.5.1.2, 3.5.1.38, 6.3.5.4
   L-Glutamine + H2O ⇌ NH3 + L-Glutamate  (cytoplasm)

35. biosintesis trp
   PRPP + anthranilate ⇌ N-5-phosphoribosyl-anthranilate + PPi  (cytoplasm)

36. biosintesis trp
   N-5-phosphoribosyl-anthranilate ⇌ 1-(2-Carboxyphenylamino)-1-deoxy-D-ribulose 5-phosphate  (cytoplasm)

37. AMP:pyrophosphate phosphoribosyltransferase, EC 2.4.2.7, 2.4.2.8
   PPi + AMP ⇌ PRPP + Adenine  (cytoplasm)

38. XMP:pyrophosphate phosphoribosyltransferase, EC 2.4.2.22, 2.4.2.8
   XMP + PPi ⇌ XAN + PRPP  (cytoplasm)

39. Nicotinate-nucleotide:pyrophosphate phosphoribosyltransferase, EC 2.4.2.19
   PRPP + 2 H+ + Quinolinate → CO2 + Nicotinate ribonucleotide + PPi  (cytoplasm)

40. ATP:nicotinamide-nucleotide adenylyltransferase, EC 2.7.7.1, 2.7.7.18
   ATP + Nicotinate ribonucleotide → Deamido-NAD + PPi  (cytoplasm)

41. IMP:pyrophosphate phosphoribosyltransferase, EC 2.4.2.8
   IMP + PPi ⇌ PRPP + HYXN  (cytoplasm)

42. Orotidine-5'-phosphate:pyrophosphate phosphoribosyltransferase, EC 2.4.2.10
   Orotidylic acid + PPi ⇌ PRPP + Orotate  (cytoplasm)

43. UMP:pyrophosphate phosphoribosyltransferase, EC 2.4.2.9
   UMP + PPi ⇌ PRPP + Uracil  (cytoplasm)

44. deoxyuridine:orthophosphate 2-deoxy-D-ribosyltransferase, EC 2.4.2.1, 2.4.2.23, 2.4.2.3
   deoxyribose-1-phosphate + Uracil ⇌ Phosphate + H+ + Deoxyuridine  (cytoplasm)

45. GMP:pyrophosphate phosphoribosyltransferase, EC 2.4.2.22, 2.4.2.7, 2.4.2.8
   GMP + PPi ⇌ Guanine + PRPP  (cytoplasm)

46. guanosine:orthophosphate ribosyltransferase, EC 2.4.2.1, 2.4.2.15
   Phosphate + H+ + Guanosine ⇌ Guanine + Ribose 1-phosphate  (cytoplasm)

47. Deoxyguanosine:orthophosphate ribosyltransferase, EC 2.4.2.1, 2.4.2.4
   Phosphate + Deoxyguanosine + H+ ⇌ deoxyribose-1-phosphate + Guanine  (cytoplasm)

48. 2-Deoxy-D-ribose 1-phosphate 1,5-phosphomutase, EC 5.4.2.7
   deoxyribose-1-phosphate ⇌ deoxyribose-5-phosphate  (cytoplasm)

49. Deoxyadenosine:orthophosphate ribosyltransferase, EC 2.4.2.1
   Phosphate + H+ + Deoxyadenosine ⇌ deoxyribose-1-phosphate + Adenine  (cytoplasm)

50. Adenosine:orthophosphate ribosyltransferase, EC 2.4.2.1
   Adenosine + Phosphate + H+ ⇌ Adenine + Ribose 1-phosphate  (cytoplasm)

51. Xanthosine:orthophosphate ribosyltransferase, EC 2.4.2.-, 2.4.2.1
   Phosphate + H+ + Xanthosine ⇌ XAN + Ribose 1-phosphate  (cytoplasm)

52. inosine:orthophosphate ribosyltransferase, EC 2.4.2.1, 2.4.2.15
   Phosphate + H+ + Inosine ⇌ HYXN + Ribose 1-phosphate  (cytoplasm)

53. D-Ribose 1,5-phosphomutase, EC 5.4.2.2, 5.4.2.7
   Ribose 1-phosphate ⇌ ribose-5-phosphate  (cytoplasm)

54. Sedoheptulose-7-phosphate:D-glyceraldehyde-3-phosphate, EC 2.2.1.1
   Sedoheptulose7-phosphate + Glyceraldehyde3-phosphate ⇌ ribose-5-phosphate + D-Xylulose5-phosphate  (cytoplasm)

55. D-Fructose 6-phosphate:D-glyceraldehyde-3-phosphate glycolaldehyde, EC 2.2.1.1
   D-fructose-6-phosphate + Glyceraldehyde3-phosphate ⇌ D-Xylulose5-phosphate + D-Erythrose4-phosphate  (cytoplasm)

56. D-Ribulose-5-phosphate 3-epimerase, EC 5.1.3.1
   D-Ribulose5-phosphate ⇌ D-Xylulose5-phosphate  (cytoplasm)

57. Sedoheptulose-7-phosphate:D-glyceraldehyde-3-phosphate, EC 2.2.1.2
   Sedoheptulose7-phosphate + Glyceraldehyde3-phosphate ⇌ D-fructose-6-phosphate + D-Erythrose4-phosphate  (cytoplasm)

58. D-Glucose-6-phosphate ketol-isomerase, EC 5.3.1.9
   D-glucose-6-phosphate ⇌ D-fructose-6-phosphate  (cytoplasm)

59. beta-D-Glucose 6-phosphate ketol-isomerase, EC 5.3.1.9
   beta-D-Glucose 6-phosphate ⇌ D-fructose-6-phosphate  (cytoplasm)

60. Sedoheptulose 1,7-bisphosphate D-glyceraldehyde-3-phosphate-lyase, EC 4.1.2.-, 4.1.2.13
   Sedoheptulose 1,7-bisphosphate ⇌ Glycerone-phosphate + D-Erythrose4-phosphate  (cytoplasm)

61. sn-Glycerol-3-phosphate:(acceptor) 2-oxidoreductase, EC 1.1.5.3, 1.1.99.5
   Glycerol-3-phosphate + FAD ⇌ Glycerone-phosphate + FADH2  (cytoplasm)

62. D-Fructose-1,6-bisphosphate D-glyceraldehyde-3-phosphate-lyase, EC 4.1.2.13
   D-fructose-1,6-bisphosphate ⇌ Glycerone-phosphate + Glyceraldehyde3-phosphate  (cytoplasm)

63. sn-Glycerol-3-phosphate:NAD+ 2-oxidoreductase, EC 1.1.1.8, 1.1.1.94
   NAD + Glycerol-3-phosphate ⇌ H+ + Glycerone-phosphate + NADH  (cytoplasm)

64. sn-Glycerol-3-phosphate:NADP+ 2-oxidoreductase, EC 1.1.1.94
   NADP + Glycerol-3-phosphate ⇌ NADPH + H+ + Glycerone-phosphate  (cytoplasm)

65. D-Glyceraldehyde-3-phosphate ketol-isomerase, EC 5.3.1.1
   Glyceraldehyde3-phosphate ⇌ Glycerone-phosphate  (cytoplasm)

66. quinolinate synthase, EC 2.5.1.72
   2 H2O + H+ + Quinolinate + Phosphate ⇌ Iminoaspartate + Glycerone-phosphate  (cytoplasm)

67. (1S,2R)-1-C-(indol-3-yl)glycerol 3-phosphate, EC 4.1.2.8, 4.2.1.20
   Indoleglycerol phosphate ⇌ Glyceraldehyde3-phosphate + indol  (cytoplasm)

68. D-Glyceraldehyde-3-phosphate:NAD+ oxidoreductase(phosphorylating), EC 1.2.1.12, 1.2.1.59
   Phosphate + Glyceraldehyde3-phosphate + NAD ⇌ NADH + 1,3-Bisphospho-D-glycerate  (cytoplasm)

69. ATP:3-phospho-D-glycerate 1-phosphotransferase, EC 2.7.2.3
   ATP + 3-Phosphoglycerate + H+ ⇌ ADP + 1,3-Bisphospho-D-glycerate  (cytoplasm)

70. L-Serine hydro-lyase (adding indoleglycerol-phosphate), EC 4.2.1.20
   L-Serine + Indoleglycerol phosphate ⇌ L-Tryptophan + H2O + Glyceraldehyde3-phosphate  (cytoplasm)

71. L-Serine hydro-lyase (adding indoleglycerol-phosphate), EC 4.2.1.122, 4.2.1.20
   L-Serine + indol ⇌ L-Tryptophan + H2O  (cytoplasm)

72. sintesis deoxi ribosa
   Glyceraldehyde3-phosphate + Acetaldehyde → deoxyribose-5-phosphate  (cytoplasm)

73. D-Glucosamine 1-phosphate 1,6-phosphomutase, EC 5.4.2.10
   D-Glucosamine1-phosphate ⇌ D-Glucosamine phosphate  (cytoplasm)

74. Succinyl-CoA:2,3,4,5-tetrahydropyridine-2,6-dicarboxylate, EC 2.3.1.117
   Succinyl-CoA + H2O + tetrahydrodipicolinate ⇌ N-Succinyl-L-2-amino-6-oxopimelate + CoA  (cytoplasm)

75. Dihydrolipoamide:NAD+ oxidoreductase, EC 1.8.1.4
   NAD + Dihydrolipoamide ⇌ H+ + NADH + Lipoamide  (cytoplasm)

76. chorismate pyruvate-lyase (4-hydroxybenzoate-forming), EC 4.1.3.40
   Pyruvate + 4-Hydroxybenzoate ⇌ Chorismate  (cytoplasm)

77. Chorismate hydroxymutase, EC 5.4.4.2, 5.4.99.6
   Chorismate ⇌ Isochorismate  (cytoplasm)

78. biosintesis trp
   Chorismate + NH3 → H2O + H+ + Pyruvate + anthranilate  (cytoplasm)

79. membrane alanyl aminopeptidase, EC 3.4.11.1, 3.4.11.2, 3.4.11.23
   Cys-Gly + H2O ⇌ Glycine + L-Cysteine  (cytoplasm)

80. L-Threonine acetaldehyde-lyase, EC 4.1.2.5
   L-Threonine ⇌ Glycine + Acetaldehyde  (cytoplasm)

81. 5,10-Methylenetetrahydrofolate:glycine hydroxymethyltransferase, EC 2.1.2.1
   H2O + Glycine + 5-10-Methylenetetrahydrofolate ⇌ Tetrahydrofolate + L-Serine  (cytoplasm)

82. S-aminomethyldihydrolipoylprotein:(6S)-tetrahydrofolate, EC 2.1.2.10
   Tetrahydrofolate + S-Aminomethyldihydrolipoylprotein ⇌ NH3 + Dihydrolipolprotein + 5-10-Methylenetetrahydrofolate  (cytoplasm)

83. 5,10-methylenetetrahydrofolate:NADP+ oxidoreductase, EC 1.5.1.5
   NADP + 5-10-Methylenetetrahydrofolate ⇌ NADPH + 5-10-Methenyltetrahydrofolate  (cytoplasm)

84. 5,10-Methenyltetrahydrofolate 5-hydrolase(decyclizing), EC 3.5.4.9
   5-10-Methenyltetrahydrofolate + H2O ⇌ 10-Formyltetrahydrofolate + H+  (cytoplasm)

85. 10-Formyltetrahydrofolate:5'-phosphoribosylglycinamide, EC 2.1.2.2
   10-Formyltetrahydrofolate + GAR ⇌ H+ + Tetrahydrofolate + N-Formyl-GAR  (cytoplasm)

86. 10-Formyltetrahydrofolate:5'-phosphoribosyl-5-amino-4-, EC 2.1.2.3
   AICAR + 10-Formyltetrahydrofolate ⇌ Tetrahydrofolate + FAICAR  (cytoplasm)

87. ciclo folato
   Dihydrofolate + NADPH + H+ ⇌ Tetrahydrofolate + NADP  (cytoplasm)

88. IMP 1,2-hydrolase (decyclizing), EC 2.1.2.3, 3.5.4.10
   IMP + H2O ⇌ FAICAR  (cytoplasm)

89. 5,10-Methylenetetrahydrofolate:dUMP C-methyltransferase, EC 2.1.1.45
   5-10-Methylenetetrahydrofolate + dUMP ⇌ Dihydrofolate + dTMP  (cytoplasm)

90. dihydrolipoylprotein:NAD+ oxidoreductase, EC 1.8.1.4
   Dihydrolipolprotein + NAD ⇌ H+ + Lipoylprotein + NADH  (cytoplasm)

91. Ethanol:NAD+ oxidoreductase, EC 1.1.1.1, 1.1.1.71
   Ethanol + NAD ⇌ H+ + Acetaldehyde + NADH  (cytoplasm)

92. (R)-Mevalonate:NADP+ oxidoreductase (CoA acylating), EC 1.1.1.34
   2 NADP + CoA + Mevalonic acid ⇌ 2 NADPH + 2 H+ + HMG-CoA  (cytoplasm)

93. UDP-2,3-bis(3-hydroxytetradecanoyl)-beta-D-glucosamine:2,3-bis-(3-, EC 2.4.1.182
   UDP-2,3-bis(3-hydroxytetradecanoyl)glucosamine + Lipid X ⇌ UDP + Lipid A disaccharide  (cytoplasm)

94. ATP:2,3,2',3'-tetrakis(3-hydroxytetradecanoyl)-D-glucosaminyl-beta-, EC 2.7.1.130
   ATP + Lipid A disaccharide → ADP + Lipid IV(A)  (cytoplasm)

95. 3-deoxy-D-manno-octulosonic acid transferase, EC 2.4.99.12
   Lipid IV(A) + CMP-KDO ⇌ KDO-lipid IV(A) + CMP  (cytoplasm)

96. 3-deoxy-D-manno-octulosonic acid transferase, EC 2.4.99.13
   KDO-lipid IV(A) + CMP-KDO ⇌ CMP + kdo2-lipid iva  (cytoplasm)

97. Endotoxin Synthesis (lauroyl transferase), EC 2.3.1.-, 2.3.1.241
   Dodecanoyl-ACP + kdo2-lipid iva → Lauroyl-KDO2-lipid IV(A) + ACP  (cytoplasm)

98. Endotoxin Synthesis (myristoyl transferase), EC 2.3.1.-
   Myristoyl-ACP + Lauroyl-KDO2-lipid IV(A) → kdo2-lipid a + ACP  (cytoplasm)

99. heptosyltransferase I (LPS core synthesis), EC 2.4.-.-
   kdo2-lipid a + ADP-L-glycero-D-manno-heptose ⇌ ADP + heptosyl-kdo2-lipidA  (cytoplasm)

100. heptosyltransferase II (LPS core synthesis), EC 2.-.-.-
   heptosyl-kdo2-lipidA + ADP-L-glycero-D-manno-heptose ⇌ heptosyl-heptosyl-kdo2-lipidA + ADP  (cytoplasm)

101. LPS heptose kinase I (LPS core synthesis)
   heptosyl-heptosyl-kdo2-lipidA + ATP ⇌ ADP + phospho-heptosyl-heptosyl-kdo2-lipidA  (cytoplasm)

102. heptosyltransferase III (LPS core synthesis)
   phospho-heptosyl-heptosyl-kdo2-lipidA + ADP-L-glycero-D-manno-heptose ⇌ ADP + heptosyl-phospho-heptosyl-heptosyl-kdo2-lipidA  (cytoplasm)

103. hexadecanoyl-ACP:[acyl-carrier-protein] transferase
   hexadecanoyl-acp + CoA ⇌ Palmitoyl-CoA + ACP  (cytoplasm)

104. stearyl-ACP:[acyl-carrier-protein] transferase, EC 2.3.1.3
   CoA + Octodecanoyl-ACP ⇌ strcoa + ACP  (cytoplasm)

105. tetradecanoyl-ACP:[acyl-carrier-protein] transferase
   Myristoyl-ACP + CoA ⇌ Myristoyl-CoA + ACP  (cytoplasm)

106. UDP-3-O-(3-hydroxymyristoyl)glucosamine acyltransferase, EC 2.3.1.191
   H+ + UDP-2,3-bis(3-hydroxytetradecanoyl)glucosamine + ACP ⇌ HMA + UDP-3-O-(beta-hydroxymyristoyl)-D-glucosamine  (cytoplasm)

107. UDP-3-O-acetylglucosamine deacetylase, EC 3.5.1.108
   UDP-3-O-(beta-hydroxymyristoyl)-N-acetylglucosamine + H2O ⇌ Acetate + UDP-3-O-(beta-hydroxymyristoyl)-D-glucosamine  (cytoplasm)

108. (3R)-3-Hydroxypalmitoyl-[acyl-carrier-protein] hydro-lyase, EC 2.3.1.85, 2.3.1.86, 4.2.1.59
   HMA ⇌ (2E)-Tetradecenoyl-[acp] + H2O  (cytoplasm)

109. Tetradecanoyl-[acyl-carrier protein]:malonyl-CoA, EC 1.3.1.9, 2.3.1.86
   Myristoyl-ACP + NAD ⇌ (2E)-Tetradecenoyl-[acp] + H+ + NADH  (cytoplasm)

110. (3R)-3-Hydroxytetradecanoyl-[acyl-carrier-protein]:NADP+, EC 1.1.1.100, 2.3.1.85, 2.3.1.86
   HMA + NADP ⇌ NADPH + H+ + 3-oxotetradecanoyl-acp  (cytoplasm)

111. (R)-3-Hydroxytetradecanoly-[acyl-carrier-protein]:UDP-N-acetyl-, EC 2.3.1.129
   HMA + UDP-N-acetylglucosamine ⇌ UDP-3-O-(beta-hydroxymyristoyl)-N-acetylglucosamine + ACP  (cytoplasm)

112. (S)-Malate hydro-lyase, EC 4.2.1.2
   L-Malate ⇌ H2O + Fumarate  (cytoplasm)

113. Succinate:(acceptor) oxidoreductase, EC 1.3.99.1
   Succinate + FAD ⇌ FADH2 + Fumarate  (cytoplasm)

114. fumarate reductase, EC 1.3.99.1
   2-Demethylmenaquinol 8 + Fumarate ⇌ Succinate + 2-Demethylmenaquinone 8  (cytoplasm)

115. Succinate:CoA ligase (ADP-forming), EC 6.2.1.5
   ATP + CoA + Succinate ⇌ ADP + Succinyl-CoA + Phosphate  (cytoplasm)

116. N-Succinyl-LL-2,6-diaminoheptanedioate amidohydrolase, EC 3.5.1.18
   H2O + N-Succinyl-L-2,6-diaminopimelate ⇌ Succinate + LL-2,6-Diaminopimelate  (cytoplasm)

117. LL-2,6-Diaminoheptanedioate 2-epimerase, EC 5.1.1.7
   LL-2,6-Diaminopimelate ⇌ meso-2,6-Diaminopimelate  (cytoplasm)

118. N6-(1,2-Dicarboxyethyl)AMP AMP-lyase, EC 4.3.2.2
   Adenylosuccinate ⇌ Fumarate + AMP  (cytoplasm)

119. 1-(5'-Phosphoribosyl)-5-amino-4-(N-succinocarboxamide)-imidazole, EC 4.3.2.2
   SAICAR ⇌ AICAR + Fumarate  (cytoplasm)

120. rxn12008, EC 2.5.1.-
   PPi + Farnesylfarnesylgeraniol ⇌ Isopentenyldiphosphate + all-trans-Heptaprenyl diphosphate  (cytoplasm)

121. Isopentenyl-diphosphate delta3-delta2-isomerase, EC 5.3.3.2
   Isopentenyldiphosphate ⇌ DMAPP  (cytoplasm)

122. trans-hexaprenyltranstransferase, EC 2.5.1.-, 2.5.1.30
   Isopentenyldiphosphate + all-trans-Hexaprenyl diphosphate ⇌ PPi + all-trans-Heptaprenyl diphosphate  (cytoplasm)

123. CO2 transport via diffusion
   CO2 (cpd00011_c0_c) → CO2 (cpd00011_e0_c)  (cytoplasm)

124. L-Histidine ammonia-lyase, EC 4.3.1.3
   L-Histidine ⇌ Urocanate + NH3  (cytoplasm)

125. 4,5-Dihydro-4-oxo-5-imidazolepropanoate hydro-lyase, EC 4.2.1.49
   4-Imidazolone-5-propanoate ⇌ Urocanate + H2O  (cytoplasm)

126. 3-Hydroxyoctodecanoyl-ACP:NADP+ oxidoreductase, EC 1.1.1.0
   NADPH + 3-Oxooctodecanoyl-ACP + H+ ⇌ NADP + 3-Hydroxyoctodecanoyl-ACP  (cytoplasm)

127. trans-Octodec-2-enoyl-ACP hydro-lyase, EC 4.2.1.0
   3-Hydroxyoctodecanoyl-ACP ⇌ trans-Octodec-2-enoyl-ACP + H2O  (cytoplasm)

128. 2-Phospho-D-glycerate 2,3-phosphomutase, EC 5.4.2.1, 5.4.2.11, 5.4.2.12
   2-Phospho-D-glycerate ⇌ 3-Phosphoglycerate  (cytoplasm)

129. nitric oxide, NADPH2:oxygen oxidoreductase, EC 1.14.12.17
   NADPH + 2 O2 + 2 NO ⇌ 2 Nitrate + NADP + H+  (cytoplasm)

130. nitric oxide, NAD(P)H2:oxygen oxidoreductase, EC 1.14.12.17
   2 O2 + NADH + 2 NO ⇌ 2 Nitrate + H+ + NAD  (cytoplasm)

131. 2-Amino-4-hydroxy-6-hydroxymethyl-7,8-dihydropteridine:4-, EC 2.5.1.15
   6-hydroxymethyl dihydropterin + ABEE ⇌ Dihydropteroate + H2O  (cytoplasm)

132. 2-Amino-4-hydroxy-6-hydroxymethyl-7,8-dihydropteridine-, EC 2.5.1.15
   ABEE + 2-Amino-4-hydroxy-6-hydroxymethyl-7-8-dihydropteridinediphosphate ⇌ Dihydropteroate + PPi  (cytoplasm)

133. (3R)-3-Hydroxypalmitoyl-[acyl-carrier-protein]:NADP+ oxidoreductase, EC 1.1.1.100, 2.3.1.85, 2.3.1.86
   NADP + R-3-hydroxypalmitoyl-acyl-carrierprotein- ⇌ NADPH + H+ + 3-oxohexadecanoyl-acp  (cytoplasm)

134. UDPMurAc(oyl-L-Ala-D-gamma-Glu-L-Lys-D-Ala-D-Ala):undecaprenyl-, EC 2.7.8.13
   UDP-N-acetylmuramoyl-L-alanyl-D-glutamyl-6-carboxy-L-lysyl-D-alanyl- D-alanine + Undecaprenylphosphate ⇌ UMP + Undecaprenyl-diphospho-N-acetylmuramoyl-L-alanyl-D-glutamyl-meso-2-6-diaminopimeloyl-D-alanyl-D-alanine  (cytoplasm)

135. UDP-N-acetylglucosamine-N-acetylmuramyl-(pentapeptide)pyrophosphoryl-undecaprenol N-acetylglucosamine transferase, EC 2.4.1.227
   UDP-N-acetylglucosamine + Undecaprenyl-diphospho-N-acetylmuramoyl-L-alanyl-D-glutamyl-meso-2-6-diaminopimeloyl-D-alanyl-D-alanine ⇌ Undecaprenyl-diphospho-N-acetylmuramoyl--N-acetylglucosamine-L-ala-D-glu-meso-2-6-diaminopimeloyl-D-ala-D-ala + UDP  (cytoplasm)

136. Peptidoglycan subunit synthesis
   Undecaprenyl-diphospho-N-acetylmuramoyl--N-acetylglucosamine-L-ala-D-glu-meso-2-6-diaminopimeloyl-D-ala-D-ala ⇌ D-Alanine + Bactoprenyl diphosphate + Peptidoglycan polymer (n subunits)  (cytoplasm)

137. L-Alanine racemase, EC 5.1.1.1
   L-Alanine ⇌ D-Alanine  (cytoplasm)

138. (3R)-3-Hydroxyhexanoyl-[acyl-carrier-protein]:NADP+ oxidoreductase, EC 1.1.1.100, 2.3.1.85, 2.3.1.86
   D-3-Hydroxyhexanoyl-[acp] + NADP ⇌ NADPH + 3-Oxohexanoyl-[acp] + H+  (cytoplasm)

139. phosphate ABC transporter permease protein
   PPi (cpd00012_c0_c) + H+ (cpd00067_c0_c) → PPi (cpd00012_e0_c) + H+ (cpd00067_e0_c)  (cytoplasm)

140. (S)-3-Hydroxybutanoyl-CoA 3-epimerase, EC 5.1.2.3
   (S)-3-Hydroxybutyryl-CoA ⇌ (R)-3-Hydroxybutanoyl-CoA  (cytoplasm)

141. citrate hydro-lyase, EC 4.2.1.3
   Citrate ⇌ Isocitrate  (cytoplasm)

142. Isocitrate:NADP+ oxidoreductase (decarboxylating), EC 1.1.1.42
   NADP + Isocitrate ⇌ NADPH + Oxalosuccinate + H+  (cytoplasm)

143. isocitrate hydro-lyase, EC 4.2.1.3
   Isocitrate ⇌ H2O + cis-Aconitate  (cytoplasm)

144. citrate hydro-lyase, EC 4.2.1.3, 4.2.1.4
   Citrate ⇌ H2O + cis-Aconitate  (cytoplasm)

145. (S)-Dihydroorotate amidohydrolase, EC 3.5.2.3
   S-Dihydroorotate + H2O ⇌ N-Carbamoyl-L-aspartate + H+  (cytoplasm)

146. ATP:2-amino-4-hydroxy-6-hydroxymethyl-7,8-dihydropteridine, EC 2.7.6.3
   6-hydroxymethyl dihydropterin + ATP ⇌ 2-Amino-4-hydroxy-6-hydroxymethyl-7-8-dihydropteridinediphosphate + AMP  (cytoplasm)

147. Pantothenate sodium symporter
   PAN (cpd00644_e0_c) + Na+ (cpd00971_e0_c) ⇌ Na+ (cpd00971_c0_c) + PAN (cpd00644_c0_c)  (cytoplasm)

148. ATP:(R)-mevalonate 5-phosphotransferase, EC 2.7.1.36
   Mevalonic acid + ATP ⇌ ADP + 5-phosphomevalonate  (cytoplasm)

149. ATP:(R)-5-phosphomevalonate phosphotransferase, EC 2.7.4.2
   ATP + 5-phosphomevalonate ⇌ ADP + 5-diphosphomevalonate  (cytoplasm)

150. magnesium transport in/out via permease (no H+), EC 1.A.35.-.-
   Mg (cpd00254_c0_c) ⇌ Mg (cpd00254_e0_c)  (cytoplasm)

151. succinate dehyrdogenase
   Ubiquinone-8 + FADH2 ⇌ FAD + Ubiquinol-8  (cytoplasm)

152. ATP:CMP phosphotransferase, EC 2.7.4.14, 2.7.4.25
   ATP + dCMP ⇌ dCDP + ADP  (cytoplasm)

153. 2'-Deoxycytidine diphosphate:oxidized-thioredoxin 2'-oxidoreductase, EC 1.17.4.1
   H2O + trdox + dCDP ⇌ CDP + trdrd  (cytoplasm)

154. Ribonucleotide reductase: ADP, EC 1.17.4.1
   ADP + trdrd ⇌ dADP + H2O + trdox  (cytoplasm)

155. guanylate kinase (GMP:dATP)
   dATP + GMP ⇌ dADP + GDP  (cytoplasm)

156. ATP:nucleoside-diphosphate phosphatransferase, EC 2.7.4.6
   dADP + ATP ⇌ dATP + ADP  (cytoplasm)

157. ATP:AMP phosphotransferase, EC 2.7.4.11, 2.7.4.3
   dAMP + ATP ⇌ dADP + ADP  (cytoplasm)

158. Ribonucleotide reductase: GDP, EC 1.17.4.1
   GDP + trdrd ⇌ H2O + trdox + dGDP  (cytoplasm)

159. TRDR, EC 1.6.4.5, 1.8.1.9
   NADPH + trdox + H+ ⇌ NADP + trdrd  (cytoplasm)

160. 2'-Deoxyuridine 5'-diphosphate:oxidized-thioredoxin, EC 1.17.4.1
   trdrd + UDP → H2O + trdox + dUDP  (cytoplasm)

161. ATP:nucleoside-diphosphate phosphatransferase, EC 2.7.4.6
   ATP + dUDP ⇌ dUTP + ADP  (cytoplasm)

162. L-Homoserine:NADP+ oxidoreductase, EC 1.1.1.3
   NADP + L-Homoserine ⇌ NADPH + H+ + L-Aspartate4-semialdehyde  (cytoplasm)

163. L-Aspartate-4-semialdehyde:NADP+ oxidoreductase (phosphorylating), EC 1.2.1.11
   NADP + Phosphate + L-Aspartate4-semialdehyde ⇌ NADPH + 4-Phospho-L-aspartate  (cytoplasm)

164. poliamina
   H+ + L-Aspartate4-semialdehyde + NADPH + Putrescine → NADP + H2O + CO2 + Spermidine  (cytoplasm)

165. L-Homoserine:NAD+ oxidoreductase, EC 1.1.1.3
   NAD + L-Homoserine ⇌ H+ + L-Aspartate4-semialdehyde + NADH  (cytoplasm)

166. GLUt2
   H+ (cpd00067_e0_c) + L-Glutamate (cpd00023_e0_c) → L-Glutamate (cpd00023_c0_c) + H+ (cpd00067_c0_c)  (cytoplasm)

167. UTP:N-acetyl-alpha-D-glucosamine-1-phosphate uridylyltransferase, EC 2.7.7.23
   N-Acetyl-D-glucosamine1-phosphate + UTP ⇌ UDP-N-acetylglucosamine + PPi  (cytoplasm)

168. Phosphoenolpyruvate:UDP-N-acetyl-D-glucosamine, EC 2.5.1.7
   Phosphoenolpyruvate + UDP-N-acetylglucosamine ⇌ Phosphate + H+ + UDP-N-acetylglucosamine enolpyruvate  (cytoplasm)

169. UDP-N-acetylmuramate:NADP+ oxidoreductase, EC 1.1.1.158, 1.3.1.98
   NADPH + H+ + UDP-N-acetylglucosamine enolpyruvate → UDP-MurNAc + NADP  (cytoplasm)

170. (3R)-3-Hydroxybutanoyl-[acyl-carrier-protein] hydro-lyase, EC 2.3.1.85, 2.3.1.86, 4.2.1.58
   D-3-Hydroxyhexanoyl-[acp] ⇌ (2E)-Hexenoyl-[acp] + H2O  (cytoplasm)

171. Hexanoyl-[acyl-carrier protein]:malonyl-CoA, EC 1.3.1.9, 2.3.1.86
   NAD + Hexanoyl-ACP ⇌ (2E)-Hexenoyl-[acp] + H+ + NADH  (cytoplasm)

172. L-Asparagine amidohydrolase, EC 3.5.1.1, 3.5.1.38
   L-Asparagine + H2O ⇌ NH3 + L-Aspartate  (cytoplasm)

173. IMP:L-aspartate ligase (GDP-forming), EC 6.3.4.4
   L-Aspartate + IMP + GTP → 2 H+ + Adenylosuccinate + GDP + Phosphate  (cytoplasm)

174. biosintesis pirimidina
   Carbamoylphosphate + L-Aspartate → N-Carbamoyl-L-aspartate + H+  (cytoplasm)

175. 3-Dehydroquinate hydro-lyase, EC 4.2.1.10
   5-Dehydroquinate ⇌ 3-Dehydroshikimate + H2O  (cytoplasm)

176. Shikimate:NADP+ 5-oxidoreductase, EC 1.1.1.25, 1.1.1.282
   Shikimate + NADP ⇌ NADPH + H+ + 3-Dehydroshikimate  (cytoplasm)

177. TYRt6, EC 2.A.3.1.-
   H+ (cpd00067_e0_c) + L-Tyrosine (cpd00069_e0_c) ⇌ L-Tyrosine (cpd00069_c0_c) + H+ (cpd00067_c0_c)  (cytoplasm) Closed in the default model.

178. NAD kinase (dTTP), EC 2.7.1.23
   NAD + TTP ⇌ NADP + dTDP  (cytoplasm)

179. rhamnosyltransferase I (LPS core biosynthesis)
   dTDP-rhamnose + kdo-phospho-heptosyl-phospho-heptosyl-heptosyl-kdo2-lipidA ⇌ inner core oligosaccharide lipid A + dTDP  (cytoplasm)

180. glucosyltransferase I (LPS core synthesis)
   UDP-glucose + inner core oligosaccharide lipid A ⇌ glucosyl-inner core oligosaccharide lipid A + UDP  (cytoplasm)

181. galactosyltransferase I (LPS core synthesis)
   UDP-glucose + glucosyl-inner core oligosaccharide lipid A ⇌ galactosyl-glucosyl-inner core oligosaccharide lipid A + UDP  (cytoplasm)

182. glucosyltransferase II (LPS core synthesis)
   UDP-glucose + galactosyl-glucosyl-inner core oligosaccharide lipid A ⇌ glucosyl-galactosyl-glucosyl-inner core oligosaccharide lipid A + UDP  (cytoplasm)

183. glucosyltransferase III (LPS core synthesis)
   UDP-glucose + glucosyl-galactosyl-glucosyl-inner core oligosaccharide lipid A ⇌ UDP + glucosyl-glucosyl-galactosyl-glucosyl-inner core oligosaccharide lipid A  (cytoplasm)

184. heptosyltransferase IV (LPS core synthesis)
   ADP-L-glycero-D-manno-heptose + glucosyl-glucosyl-galactosyl-glucosyl-inner core oligosaccharide lipid A ⇌ core oligosaccharide lipid A + ADP  (cytoplasm)

185. ATP:Sedoheptulose 7-phosphate 1-phosphotransferase, EC 2.7.1.11
   Sedoheptulose7-phosphate + ATP ⇌ Sedoheptulose 1,7-bisphosphate + ADP  (cytoplasm)

186. Dodecanoyl-[acyl-carrier protein]:malonyl-CoA, EC 1.3.1.9, 2.3.1.86
   NAD + Dodecanoyl-ACP ⇌ H+ + NADH + (2E)-Dodecenoyl-[acp]  (cytoplasm)

187. (3R)-3-Hydroxybutanoyl-[acyl-carrier-protein] hydro-lyase, EC 2.3.1.85, 2.3.1.86, 4.2.1.58
   D-3-Hydroxydodecanoyl-[acp] ⇌ H2O + (2E)-Dodecenoyl-[acp]  (cytoplasm)

188. riboflavin transport in/out via proton symport
   Riboflavin (cpd00220_e0_c) + H+ (cpd00067_e0_c) ⇌ Riboflavin (cpd00220_c0_c) + H+ (cpd00067_c0_c)  (cytoplasm)

189. ATP:riboflavin 5'-phosphotransferase, EC 2.7.1.26
   ATP + Riboflavin ⇌ ADP + FMN  (cytoplasm)

190. 2-Phospho-D-glycerate hydro-lyase, EC 4.2.1.11
   2-Phospho-D-glycerate ⇌ Phosphoenolpyruvate + H2O  (cytoplasm)

191. ATP:pyruvate O2-phosphotransferase, EC 2.7.1.40
   ADP + Phosphoenolpyruvate → ATP + Pyruvate  (cytoplasm)

192. Phosphoenolpyruvate:3-phosphoshikimate, EC 2.5.1.19
   Phosphoenolpyruvate + 3-phosphoshikimate ⇌ Phosphate + H+ + 5-O--1-Carboxyvinyl-3-phosphoshikimate  (cytoplasm)

193. 2-Dehydro-3-deoxy-D-octonate-8-phosphate, EC 2.5.1.55, 4.1.2.16
   Phosphate + 3-Deoxy-D-manno-octulosonate8-phosphate + H+ ⇌ D-Arabinose5-phosphate + H2O + Phosphoenolpyruvate  (cytoplasm)

194. D-Arabinose-5-phosphate ketol-isomerase, EC 5.3.1.13
   D-Arabinose5-phosphate ⇌ D-Ribulose5-phosphate  (cytoplasm)

195. Carbonic acid hydro-lyase, EC 4.2.1.1
   H2CO3 + H+ ⇌ H2O + CO2  (cytoplasm)

196. dTDP-6-deoxy-L-mannose:NADP+ 4-oxidoreductase, EC 1.1.1.133
   dTDP-rhamnose + NADP ⇌ NADPH + H+ + dTDP-4-oxo-L-rhamnose  (cytoplasm)

197. dTDP-4-dehydro-6-deoxy-D-glucose 3,5-epimerase, EC 5.1.3.13
   dTDP-4-oxo-6-deoxy-D-glucose ⇌ dTDP-4-oxo-L-rhamnose  (cytoplasm)

198. glycerol-3-phosphate transport in via proton symport
   H+ (cpd00067_e0_c) + Glycerol-3-phosphate (cpd00080_e0_c) ⇌ Glycerol-3-phosphate (cpd00080_c0_c) + H+ (cpd00067_c0_c)  (cytoplasm) Closed in the default model.

199. dTTP:alpha-D-glucose-1-phosphate thymidylyltransferase, EC 2.7.7.24
   Glucose-1-phosphate + TTP ⇌ dTDPglucose + PPi  (cytoplasm)

200. dTDPglucose 4,6-hydro-lyase, EC 4.2.1.46
   dTDPglucose ⇌ H2O + dTDP-4-oxo-6-deoxy-D-glucose  (cytoplasm)

201. 5-amino-6-(5-phosphoribitylamino)uracil:NADP+ 1'-oxidoreductase, EC 1.1.1.193
   NADP + 5-Amino-6--5-phosphoribitylaminouracil ⇌ 5-Amino-6--5-phosphoribosylaminouracil + NADPH + H+  (cytoplasm)

202. 3-deoxy-D-manno-octulosonic acid transferase III (LPS core biosynthesis)
   phospho-heptosyl-phospho-heptosyl-heptosyl-kdo2-lipidA + CMP-KDO ⇌ CMP + kdo-phospho-heptosyl-phospho-heptosyl-heptosyl-kdo2-lipidA  (cytoplasm)

203. Hexadecanoyl-[acyl-carrier protein]:malonyl-CoA, EC 1.3.1.9, 2.3.1.86
   hexadecanoyl-acp + NAD ⇌ (2E)-Hexadecenoyl-[acp] + H+ + NADH  (cytoplasm)

204. (3R)-3-Hydroxypalmitoyl-[acyl-carrier-protein] hydro-lyase, EC 2.3.1.85, 2.3.1.86, 4.2.1.61
   R-3-hydroxypalmitoyl-acyl-carrierprotein- ⇌ (2E)-Hexadecenoyl-[acp] + H2O  (cytoplasm)

205. PIt6, EC 2.A.20.-.-
   H+ (cpd00067_e0_c) + Phosphate (cpd00009_e0_c) ⇌ Phosphate (cpd00009_c0_c) + H+ (cpd00067_c0_c)  (cytoplasm)

206. EX_pro_L_e
   L-Proline (cpd00129_e0_c) → L-Proline (cpd00129_c0_c)  (cytoplasm)

207. L-Proline:NAD+ 5-oxidoreductase, EC 1.5.1.2
   L-Proline + NAD ⇌ H+ + 1-Pyrroline-5-carboxylate + NADH  (cytoplasm)

208. L-Proline:NADP+ 5-oxidoreductase, EC 1.5.1.2
   L-Proline + NADP ⇌ NADPH + H+ + 1-Pyrroline-5-carboxylate  (cytoplasm)

209. Proline dehydrogenase, EC 1.5.99.8
   L-Proline + FAD ⇌ 1-Pyrroline-5-carboxylate + FADH2  (cytoplasm)

210. degradaci???n arginina
   L-Arginine + H2O → Urea + Ornithine  (cytoplasm)

211. Urea transport via facilitate diffusion
   Urea (cpd00073_e0_c) ⇌ Urea (cpd00073_c0_c)  (cytoplasm)

212. sintesis de prolina
   Ornithine → L-Proline + NH3  (cytoplasm)

213. Phospholipase A2 (phosphatidate, n-C14:0) (periplasm), EC 3.1.1.4
   1,2-ditetradecanoyl-sn-glycerol 3-phosphate + H2O ⇌ 1-tetradecanoyl-sn-glycerol 3-phosphate + H+ + Myristic acid  (cytoplasm)

214. (3R)-3-Hydroxydecanoyl-[acyl-carrier-protein]:NADP+ oxidoreductase, EC 1.1.1.100, 2.3.1.85, 2.3.1.86
   NADP + (R)-3-Hydroxydecanoyl-[acyl-carrier protein] ⇌ NADPH + 3-oxodecanoyl-acp + H+  (cytoplasm)

215. O2 transport via diffusion
   O2 (cpd00007_e0_c) ⇌ O2 (cpd00007_c0_c)  (cytoplasm)

216. sedoheptulose 7-phosphate isomerase, EC 5.3.1.28
   Sedoheptulose7-phosphate ⇌ D-Glycero-D-manno-heptose7-phosphate  (cytoplasm)

217. (3R)-3-Hydroxybutanoyl-[acyl-carrier-protein] hydro-lyase, EC 2.3.1.85, 2.3.1.86, 4.2.1.58
   (R)-3-Hydroxydecanoyl-[acyl-carrier protein] ⇌ (2E)-Decenoyl-[acp] + H2O  (cytoplasm)

218. Decanoyl-[acyl-carrier protein]:malonyl-CoA, EC 1.3.1.9, 2.3.1.86
   Decanoyl-ACP + NAD ⇌ (2E)-Decenoyl-[acp] + H+ + NADH  (cytoplasm)

219. ADP-D-glycero-D-manno-heptose 6-epimerase, EC 5.1.3.20
   ADP-D-glycero-D-manno-heptose ⇌ ADP-L-glycero-D-manno-heptose  (cytoplasm)

220. potassium transport out via proton antiport, EC 2.A.37.-.-
   K+ (cpd00205_c0_c) + H+ (cpd00067_e0_c) ⇌ K+ (cpd00205_e0_c) + H+ (cpd00067_c0_c)  (cytoplasm)

221. IMP:NAD+ oxidoreductase, EC 1.1.1.205
   H2O + NAD + IMP ⇌ XMP + H+ + NADH  (cytoplasm)

222. 2'-Deoxyguanosine 5'-monophosphate phosphohydrolase, EC 3.1.3.5
   H2O + dGMP ⇌ Phosphate + Deoxyguanosine + H+  (cytoplasm)

223. Hydroxybenzoate octaprenyltransferase, EC 2.5.1.-, 2.5.1.39
   4-Hydroxybenzoate + Farnesylfarnesylgeraniol ⇌ PPi + 3-Octaprenyl-4-hydroxybenzoate  (cytoplasm)

224. ATP synthase (four protons for one ATP), EC 3.6.3.14, 7.1.2.2
   ADP + Phosphate + 4 H+ → ATP + H2O + 3 H+  (cytoplasm)

225. (3R)-3-Hydroxybutanoyl-[acyl-carrier-protein] hydro-lyase, EC 4.2.1.58
   (R)-3-Hydroxybutanoyl-[acyl-carrier protein] ⇌ But-2-enoyl-[acyl-carrier protein] + H2O  (cytoplasm)

226. Butyryl-[acyl-carrier protein]:malonyl-CoA, EC 1.3.1.9, 2.3.1.86
   NAD + Butyryl-ACP ⇌ H+ + NADH + But-2-enoyl-[acyl-carrier protein]  (cytoplasm)

227. H2Ot5
   H2O (cpd00001_e0_c) ⇌ H2O (cpd00001_c0_c)  (cytoplasm)

228. O-succinylbenzoate-CoA synthase, EC 4.2.1.113
   SHCHC → Succinylbenzoate + H2O  (cytoplasm)

229. Phospholipase A2 (phosphatidate, n-C18:0) (periplasm), EC 3.1.1.4
   1,2-dioctadecanoyl-sn-glycerol 3-phosphate + H2O ⇌ H+ + ocdca + 1-octadecanoyl-sn-glycerol 3-phosphate  (cytoplasm)

230. 2,3,4,5-Tetrahydrodipicolinate:NADP+ oxidoreductase, EC 1.3.1.26
   tetrahydrodipicolinate + NADP ⇌ NADPH + Dihydrodipicolinate + H+  (cytoplasm)

231. Potassium uptake, EC 1.A.1.-.-
   K+ (cpd00205_e0_c) ⇌ K+ (cpd00205_c0_c)  (cytoplasm)

232. (3R)-3-Hydroxydodecanoyl-[acyl-carrier-protein]:NADP+ oxidoreductase, EC 1.1.1.100, 2.3.1.85, 2.3.1.86
   NADP + D-3-Hydroxydodecanoyl-[acp] ⇌ NADPH + H+ + 3-oxododecanoyl-acp  (cytoplasm)

233. D-galactose transport in via proton symport
   Galactose (cpd00108_e0_c) + H+ (cpd00067_e0_c) → Galactose (cpd00108_c0_c) + H+ (cpd00067_c0_c)  (cytoplasm)

234. ATP:D-galactose 1-phosphotransferase, EC 2.7.1.6
   Galactose + ATP ⇌ ADP + D-Galactose 1-phosphate  (cytoplasm)

235. UTP:alpha-D-hexose-1-phosphate uridylyltransferase, EC 2.7.7.10
   D-Galactose 1-phosphate + UTP ⇌ UDP-galactose + PPi  (cytoplasm)

236. UDPglucose 4-epimerase, EC 5.1.3.2
   UDP-glucose ⇌ UDP-galactose  (cytoplasm)

237. (3R)-3-Hydroxyoctanoyl-[acyl-carrier-protein]:NADP+ oxidoreductase, EC 1.1.1.100, 2.3.1.85, 2.3.1.86
   (R)-3-Hydroxyoctanoyl-[acyl-carrier protein] + NADP ⇌ NADPH + 3-oxooctanoyl-acp + H+  (cytoplasm)

238. glicolisis
   Glucose-1-phosphate ⇌ D-glucose-6-phosphate  (cytoplasm)

239. alpha-D-Glucose 6-phosphate ketol-isomerase, EC 5.1.3.15, 5.3.1.9
   D-glucose-6-phosphate ⇌ beta-D-Glucose 6-phosphate  (cytoplasm)

240. 3-Deoxy-D-manno-octulosonate-8-phosphate 8-phosphohydrolase, EC 3.1.3.45
   3-Deoxy-D-manno-octulosonate8-phosphate + H2O ⇌ Phosphate + H+ + KDO  (cytoplasm)

241. ATP:L-methione S-adenosyltransferase, EC 2.5.1.6
   L-Methionine + ATP + H2O ⇌ Phosphate + S-Adenosyl-L-methionine + PPi  (cytoplasm)

242. 3-demethylubiquinone-9 3-o-methyltransferase, EC 2.1.1.64
   S-Adenosyl-L-methionine + 2-Octaprenyl-3-methyl-5-hydroxy-6-methoxy-1,4-benzoquinone ⇌ S-Adenosyl-homocysteine + Ubiquinone-8  (cytoplasm)

243. 2-octaprenyl-6-hydroxyphenol methylase, EC 2.1.1.222
   S-Adenosyl-L-methionine + 2-Octaprenyl-6-hydroxyphenol ⇌ S-Adenosyl-homocysteine + H+ + 2-Octaprenyl-6-methoxyphenol  (cytoplasm)

244. CDP-diacylglycerol synthetase (n-C18:0), EC 2.7.7.41
   CTP + 1,2-dioctadecanoyl-sn-glycerol 3-phosphate ⇌ PPi + CDP-1,2-dioctadecanoylglycerol  (cytoplasm)

245. UTP:alpha-D-glucose-1-phosphate uridylyltransferase, EC 2.7.7.9
   Glucose-1-phosphate + UTP ⇌ UDP-glucose + PPi  (cytoplasm)

246. (3R)-3-Hydroxybutanoyl-[acyl-carrier protein]:NADP+ oxidoreductase, EC 1.1.1.100, 2.3.1.85, 2.3.1.86
   NADP + (R)-3-Hydroxybutanoyl-[acyl-carrier protein] ⇌ NADPH + H+ + Acetoacetyl-ACP  (cytoplasm)

247. Phospholipase A2 (phosphatidate, n-C16:0) (periplasm), EC 3.1.1.4
   H2O + 1,2-dihexadecanoyl-sn-glycerol 3-phosphate ⇌ 1-hexadecanoyl-sn-glycerol 3-phosphate + H+ + Palmitate  (cytoplasm)

248. Formamidopyrimidine nucleoside triphosphate 7,8-8,9-dihydrolase, EC 3.5.4.16
   Formamidopyrimidine nucleoside triphosphate + H2O ⇌ H+ + Formate + 2,5-Diaminopyrimidine nucleoside triphosphate  (cytoplasm)

249. GTP 7,8-8,9-dihydrolase, EC 3.5.4.16
   2,5-Diaminopyrimidine nucleoside triphosphate ⇌ 2,5-Diamino-6-(5'-triphosphoryl-3',4'-trihydroxy-2'-oxopentyl)- amino-4-oxopyrimidine  (cytoplasm)

250. 2-Amino-4-hydroxy-6-(erythro-1,2,3-trihydroxypropyl), EC 3.5.4.16
   2,5-Diamino-6-(5'-triphosphoryl-3',4'-trihydroxy-2'-oxopentyl)- amino-4-oxopyrimidine → 7,8-Dihydroneopterin 3'-triphosphate + H2O  (cytoplasm)

251. Pterin biosintesis
   7,8-Dihydroneopterin 3'-triphosphate → H+ + Triphosphate + 6-Pyruvoyl-5,6,7,8-tetrahydropterin  (cytoplasm)

252. adenylate kinase (Inorganic triphosphate)
   AMP + H+ + Triphosphate ⇌ ADP + PPi  (cytoplasm)

253. Pterin biosintesis
   NADPH + 6-Pyruvoyl-5,6,7,8-tetrahydropterin → NADP + 6-Lactoyl-5,6,7,8-tetrahydropterin  (cytoplasm)

254. Pterin biosintesis
   NADPH + 6-Lactoyl-5,6,7,8-tetrahydropterin → NADP + Tetrahydrobiopterin  (cytoplasm)

255. Pterin biosintesis
   NADP + Tetrahydrobiopterin ⇌ NADPH + Dihydrobiopterin + H+  (cytoplasm)

256. Proton sodium antiport
   Na+ (cpd00971_e0_c) + H+ (cpd00067_c0_c) ⇌ H+ (cpd00067_e0_c) + Na+ (cpd00971_c0_c)  (cytoplasm)

257. riboflavin metabolismo
   H2O + 5-Amino-6--5-phosphoribitylaminouracil → 4--1-D-Ribitylamino-5-aminouracil + H+  (cytoplasm)

258. 6,7-Dimethyl-8-(1-D-ribityl)lumazine:6,7-dimethyl-8-(1-D-ribityl), EC 2.5.1.78
   4--1-D-Ribitylamino-5-aminouracil + 3-4-dihydroxy-2-butanone4-phosphate ⇌ 2 H2O + H+ + Phosphate + 6-7-Dimethyl-8--1-D-ribityllumazine  (cytoplasm)

259. riboflavin metabolismo
   2 6-7-Dimethyl-8--1-D-ribityllumazine → 4--1-D-Ribitylamino-5-aminouracil + Riboflavin  (cytoplasm)

260. 2'-Deoxyadenosine 5'-monophosphate phosphohydrolase, EC 3.1.3.5
   dAMP + H2O ⇌ Phosphate + H+ + Deoxyadenosine  (cytoplasm)

261. NADH dehydrogenase (ubiquinone-8 & 3.5 protons), EC 1.6.5.3
   Ubiquinone-8 + 4.5 H+ + NADH ⇌ Ubiquinol-8 + NAD + 3.5 H+  (cytoplasm)

262. ITP:cytidine 5'-phosphotransferase, EC 2.7.1.48
   Cytidine + ITP ⇌ CMP + IDP  (cytoplasm)

263. ATP:nucleoside-diphosphate phosphatransferase, EC 2.7.4.6
   ATP + IDP ⇌ ADP + ITP  (cytoplasm)